Fructose and mannose metabolism - Yersinia pestis D182038
KEGG pathway ypx00051
Organism: Yersinia pestis D182038 (Prokaryotes > Bacteria > Enterobacteria > Yersinia)
Genes are placed on KEGG's reference pathway by orthology. The organism may not use every step.
Class: Metabolism > Carbohydrate metabolism

[GDP-Man biosynthesis, Fru-6P => GDP-Man (module M01000, complete in this genome)]
(1) D-Fructose 6-phosphate <=> D-Mannose 6-phosphate. D-Mannose 6-phosphate <=> D-Fructose 6-phosphate (R00772, EC 5.3.1.8). Catalysed by mannose-6-phosphate isomerase: manA (YPD8_1380).
(2) D-Mannose 6-phosphate <=> D-Mannose 1-phosphate (R01818, EC 5.4.2.8). Catalysed by phosphomannomutase: manB (YPD8_2218), YPD8_2709.
(3) D-Mannose 1-phosphate => GDP-mannose. GTP + D-Mannose 1-phosphate <=> Diphosphate + GDP-mannose (R00885, EC 2.7.7.13). Catalysed by mannose-1-phosphate guanylyltransferase: YPD8_2711.

[GDP-L-Fuc biosynthesis, GDP-Man => GDP-L-Fuc (module M01016, complete in this genome)]
(1) GDP-mannose => GDP-4-dehydro-6-deoxy-D-mannose. GDP-mannose <=> GDP-4-dehydro-6-deoxy-D-mannose + H2O (R00888, EC 4.2.1.47). Catalysed by GDPmannose 4,6-dehydratase: YPD8_2713, YPD8_2714.
(2) GDP-4-dehydro-6-deoxy-D-mannose => GDP-L-fucose. GDP-L-fucose + NADP+ <=> GDP-4-dehydro-6-deoxy-D-mannose + NADPH + H+ (R05692, EC 1.1.1.271). Catalysed by GDP-L-fucose synthase: wcaG (YPD8_2712).

[Further reactions]
  D-Fructose => D-Fructose 6-phosphate. ATP + D-Fructose <=> ADP + D-Fructose 6-phosphate (R00760, EC 2.7.1.4). Catalysed by fructokinase: YPD8_2806.
  D-Fructose 6-phosphate => D-Fructose 1,6-bisphosphate. ATP + D-Fructose 6-phosphate <=> ADP + D-Fructose 1,6-bisphosphate (R00756, EC 2.7.1.11). Catalysed by 6-phosphofructokinase 1: pfkA (YPD8_0074).
  D-Fructose 1,6-bisphosphate => D-Fructose 6-phosphate. D-Fructose 1,6-bisphosphate + H2O <=> D-Fructose 6-phosphate + Orthophosphate (R00762, EC 3.1.3.11). Catalysed by fructose-1,6-bisphosphatase II: glpX (YPD8_0085); fructose-1,6-bisphosphatase I: fbp (YPD8_3093).
  D-Fructose 1,6-bisphosphate <=> D-Glyceraldehyde 3-phosphate. D-Fructose 1,6-bisphosphate <=> Glycerone phosphate + D-Glyceraldehyde 3-phosphate (R01068, EC 4.1.2.13). Catalysed by fructose-bisphosphate aldolase, class II: fbaA (YPD8_0756), YPD8_3485.
  D-Glyceraldehyde 3-phosphate <=> Glycerone phosphate (R01015, EC 5.3.1.1). Catalysed by triosephosphate isomerase (TIM): tpiA (YPD8_0081).
  D-Fructose 1-phosphate <=> Glycerone phosphate + D-Glyceraldehyde (R02568, EC 4.1.2.13). Catalysed by fructose-bisphosphate aldolase, class II: fbaA, YPD8_3485.
  D-Fructose 1-phosphate => D-Fructose 1,6-bisphosphate. ATP + D-Fructose 1-phosphate <=> ADP + D-Fructose 1,6-bisphosphate (R13203, EC 2.7.1.56). Catalysed by 1-phosphofructokinase: fruK (YPD8_0997).
  D-Fructose => D-Fructose 1-phosphate. Protein N(pi)-phospho-L-histidine + D-Fructose <=> Protein histidine + D-Fructose 1-phosphate (R03232, EC 2.7.1.202). Catalysed by fructose PTS system EIIBC or EIIC component: YPD8_0996.
  D-Mannose => D-Mannose 6-phosphate. Protein N(pi)-phospho-L-histidine + D-Mannose <=> Protein histidine + D-Mannose 6-phosphate (R02630, EC 2.7.1.191). Catalysed by mannose PTS system EIIA component: manX (YPD8_1998); mannose PTS system EIIC component: manY (YPD8_1999); mannose PTS system EIID component: YPD8_2000.
  L-Rhamnose <=> L-Rhamnulose (R02437, EC 5.3.1.14). Catalysed by L-rhamnose isomerase: rhaA (YPD8_0290).
  L-Rhamnulose => L-Rhamnulose 1-phosphate. ATP + L-Rhamnulose <=> ADP + L-Rhamnulose 1-phosphate (R03014, EC 2.7.1.5). Catalysed by rhamnulokinase: rhaB (YPD8_0291).
  L-Rhamnulose 1-phosphate => (S)-Lactaldehyde + Glycerone phosphate. L-Rhamnulose 1-phosphate <=> Glycerone phosphate + (S)-Lactaldehyde (R02263, EC 4.1.2.19). Catalysed by rhamnulose-1-phosphate aldolase: rhaD (YPD8_0289).
  2,4-Diketo-3-deoxy-L-fuconate => (S)-Lactate. 2,4-Diketo-3-deoxy-L-fuconate + H2O <=> (S)-Lactate + Pyruvate (R10691, EC 3.7.1.26). Catalysed by 2,4-didehydro-3-deoxy-L-rhamnonate hydrolase: YPD8_1551.
  alpha-D-Glucose <=> D-Fructose (R00878, EC 5.3.1.5). Catalysed by xylose isomerase: xylA (YPD8_3559).
  D-Allose 6-phosphate <=> D-Allulose 6-phosphate (R09030, EC 5.3.1.6). Catalysed by ribose 5-phosphate isomerase B: rpiB (YPD8_2936).
  L-Fuconate => 2-Dehydro-3-deoxy-L-fuconate. L-Fuconate <=> 2-Dehydro-3-deoxy-L-fuconate + H2O (R03688, EC 4.2.1.68). Catalysed by L-fuconate dehydratase: YPD8_1550.
  2-Dehydro-3-deoxy-L-fuconate => 2,4-Diketo-3-deoxy-L-fuconate. 2-Dehydro-3-deoxy-L-fuconate + NAD+ <=> 2,4-Diketo-3-deoxy-L-fuconate + NADH + H+ (R10690, EC 1.1.1.434). Catalysed by 2-dehydro-3-deoxy-L-fuconate 4-dehydrogenase: YPD8_1552.
  D-Mannitol 1-phosphate <=> D-Fructose 6-phosphate. D-Mannitol 1-phosphate + NAD+ <=> D-Fructose 6-phosphate + NADH + H+ (R00758, EC 1.1.1.17). Catalysed by mannitol-1-phosphate 5-dehydrogenase: mtlD (YPD8_3587).
  Mannitol <=> D-Fructose. Mannitol + NAD+ <=> D-Fructose + NADH + H+ (R00868, EC 1.1.1.11). Catalysed by D-arabinitol 4-dehydrogenase: dalD (YPD8_1426).
  D-Mannitol 1-phosphate <=> Mannitol. D-Mannitol 1-phosphate + H2O <=> Mannitol + Orthophosphate (R02167, EC 3.1.3.22). Catalysed by mannitol-1-/sugar-/sorbitol-6-phosphatase: YPD8_2146; mannitol-1-/sugar-/sorbitol-6-/2-deoxyglucose-6-phosphatase: YPD8_1534.
  Mannitol => D-Mannitol 1-phosphate. Protein N(pi)-phospho-L-histidine + Mannitol <=> Protein histidine + D-Mannitol 1-phosphate (R02704, EC 2.7.1.197). Catalysed by mannitol PTS system EIICBA or EIICB component: YPD8_3588.

[Modules complete in this genome]
  GDP-L-Fuc biosynthesis, GDP-Man => GDP-L-Fuc (M01016)
  GDP-Man biosynthesis, Fru-6P => GDP-Man (M01000)
